EMBL GEMs Nigerium massiliense SIT5: Tyrosine metabolism
Organism: Nigerium massiliense SIT5
4 reactions and 2 genes.
The model file names no subsystems; reactions are grouped by the subsystem or pathway that their identifiers have in BiGG, VMH, KEGG or MetaCyc, so a group may be only a fragment of its pathway.

1. 4 carboxy 2 hydroxymuconate 6 semialdehyde dehydrogenase, EC 1.2.1.60
   H2O + NAD+ + 2-Hydroxy-5-carboxymethylmuconate-Semialdehyde → 2 H+ + NADH + 5-Carboxymethyl-2-hydroxymuconate  (cytosol)

2. 5 carboxymethyl 2 hydroxymuconate delta isomerase, EC 5.3.3.10
   5-Carboxymethyl-2-hydroxymuconate → 5-Carboxy-2-oxohept-3-enedioate  (cytosol)

3. 2-hydroxyhepta-2,4-diene-1,7-dioate isomerase
   2-Hydroxyhepta-2-4-dienedioate ⇌ 2-Oxohept-3-ene-1,7-dioate  (cytosol)
   Genes: WP_040160987.1

4. 2-oxo-hept-3-ene-1,7-dioate hydratase, EC 4.2.1.-
   H2O + 2-Oxohept-3-ene-1,7-dioate → 2,4-Dihydroxyhept-2-enedioate  (cytosol)
   Genes: WP_082034737.1